One subsystem of HS (PaulineGHG/aucomana), a genome-scale metabolic model of an organism or community that the file does not name: 5 reactions and 5 genes.

1. phosphoribosylamine--glycine ligase
   glycine + 5-phospho-β-D-ribosylamine + ATP → H+ + ADP + phosphate + N1-(5-phospho-β-D-ribosyl)glycinamide  (cytosol)
   Genes: EcHS_A4239

2. phosphoribosylglycinamide formyltransferase 2
   N1-(5-phospho-β-D-ribosyl)glycinamide + formate + ATP → H+ + N2-formyl-N1-(5-phospho-β-D-ribosyl)glycinamide + ADP + phosphate  (cytosol)
   Genes: EcHS_A1941

3. phosphoribosylformylglycinamidine synthase
   ATP + L-glutamine + N2-formyl-N1-(5-phospho-β-D-ribosyl)glycinamide + H2O → H+ + L-glutamate + ADP + phosphate + 2-(formamido)-N1-(5-phospho-β-D-ribosyl)acetamidine  (cytosol)
   Genes: EcHS_A2710

4. phosphoribosylformylglycinamidine cyclo-ligase
   ATP + 2-(formamido)-N1-(5-phospho-β-D-ribosyl)acetamidine → H+ + ADP + phosphate + 5-amino-1-(5-phospho-β-D-ribosyl)imidazole  (cytosol)
   Genes: EcHS_A2634

5. amidophosphoribosyltransferase
   5-phospho-β-D-ribosylamine + L-glutamate + diphosphate ⇌ 5-phospho-α-D-ribose 1-diphosphate + L-glutamine + H2O  (cytosol)
   Genes: EcHS_A2463

Genes: EcHS_A2634, EcHS_A2710, EcHS_A1941, EcHS_A4239, EcHS_A2463

Subsystem: 5-aminoimidazole ribonucleotide biosynthesis II